Lactobacillus reuteri strain 105d (Tjmoutinho/Lactobacillus): Reactions with no subsystem (part 1 of 2)
Organism: Limosilactobacillus reuteri
271 reactions and 205 genes.

1. palmitoyl-lipoteichoic acid synthesis (n=24), linked, glucose substituted (rxn10298_c), EC 2.4.1.52
   24 UDP-glucose + Palmitoyllipoteichoic acid (n=24), linked, unsubstituted ⇌ 24 UDP + Palmitoyllipoteichoic acid (n=24), linked, glucose substituted  (cytosol)
   Genes: 1598_._343_._peg_._1125 or 1598_._343_._peg_._1126

2. DNA replication (rxn13783_c)
   → DNA replication  (cytosol)
   Genes: 1598_._343_._peg_._1207 and 1598_._343_._peg_._1209 and 1598_._343_._peg_._1210 and 1598_._343_._peg_._1213 and 1598_._343_._peg_._1214 and 1598_._343_._peg_._1297 and 1598_._343_._peg_._1303 and 1598_._343_._peg_._1684 and 1598_._343_._peg_._1844 and 1598_._343_._peg_._2011 and 1598_._343_._peg_._2026 and 1598_._343_._peg_._640 and 1598_._343_._peg_._645 and 1598_._343_._peg_._646 and 1598_._343_._peg_._655 and 1598_._343_._peg_._669 and 1598_._343_._peg_._672 and 1598_._343_._peg_._673 and 1598_._343_._peg_._977

3. GramPositiveBiomass auto biomass (bio1)
   41.2914 ATP + 0.00793966 NAD + 0.00793966 NADP + 0.00793966 CoA + 0.00793966 FAD + 0.00793966 Pyridoxal phosphate + 0.00793966 S-Adenosyl-L-methionine + 0.261005 L-Glutamate + 0.00793966 Heme + 0.00793966 Mn2+ + 0.409331 Glycine + 0.00793966 Zn2+ + 0.267561 L-Alanine + 0.0424026 GTP + 0.323695 L-Lysine + 0.148326 L-Aspartate + 0.00793966 GSH + 0.00793966 Sulfate + 0.193398 L-Arginine + 0.0261242 CTP + 0.261005 L-Glutamine + 0.216753 L-Serine + 0.00793966 TPP + 0.00793966 Cu2+ + 0.113498 L-Methionine + 0.0282247 UTP + 0.00793966 Ca2+ + 0.0544956 L-Tryptophan + 0.176189 L-Phenylalanine + 41.257 H+ + 0.11104 L-Tyrosine + 0.056954 L-Cysteine + 0.00793966 Tetrahydrofolate + 0.00793966 Cl- + 0.34746 L-Leucine + 0.0165452 dATP + 0.00793966 Putrescine + 0.0819482 L-Histidine + 0.161028 L-Proline + 0.148326 L-Asparagine + 0.00793966 Co2+ + 0.307716 L-Valine + 0.186842 L-Threonine + 0.00793966 Calomide + 0.00793966 10-Formyltetrahydrofolate + 0.00793966 K+ + 0.00793966 Riboflavin + 0.0103314 dGTP + 0.00793966 Mg + 0.00793966 Spermidine + 0.270429 L-Isoleucine + 0.00793966 5-Methyltetrahydrofolate + 0.0103314 dCTP + 0.0165452 TTP + 0.00793966 Siroheme + 0.00180606 Bactoprenyl diphosphate + 0.00793966 Fe2+ + 0.00793966 fe3 + 0.00180606 tcam + 0.00793966 ACP + 0.00793966 2-Demethylmenaquinone 8 + 0.00793966 Menaquinone 8 + 0.00858713 phosphatidylethanolamine dioctadecanoyl + 0.00858713 Phosphatidylglycerol dioctadecanoyl + 0.00793966 Ubiquinone-8 + 0.00180606 Peptidoglycan polymer (n subunits) + 0.00180606 glycerol teichoic acid (n=45), linked, unsubstituted + 0.00180606 glycerol teichoic acid (n=45), linked, D-ala substituted + 0.00180606 glycerol teichoic acid (n=45), linked, glucose substituted + 0.00858713 Diisoheptadecanoylphosphatidylethanolamine + 0.00858713 Dianteisoheptadecanoylphosphatidylethanolamine + 0.00858713 Diisoheptadecanoylphosphatidylglycerol + 0.00858713 Dianteisoheptadecanoylphosphatidylglycerol + 0.00180606 Stearoyllipoteichoic acid (n=24), linked, unsubstituted + 0.00180606 Isoheptadecanoyllipoteichoic acid (n=24), linked, unsubstituted + 0.00180606 Anteisoheptadecanoyllipoteichoic acid (n=24), linked, unsubstituted + 0.00180606 Stearoyllipoteichoic acid (n=24), linked, glucose substituted + 0.00180606 Isoheptadecanoyllipoteichoic acid (n=24), linked, glucose substituted + 0.00180606 Anteisoheptadecanoyllipoteichoic acid (n=24), linked, glucose substituted + 0.00180606 Stearoyllipoteichoic acid (n=24), linked, N-acetyl-D-glucosamine + 0.00180606 Isoheptadecanoyllipoteichoic acid (n=24), linked, N-acetyl-D-glucosamine + 0.00180606 Anteisoheptadecanoyllipoteichoic acid (n=24), linked, N-acetyl-D-glucosamine + 0.00180606 Stearoyllipoteichoic acid (n=24), linked, D-alanine substituted + 0.00180606 Isoheptadecanoyllipoteichoic acid (n=24), linked, D-alanine substituted + 0.00180606 Anteisoheptadecanoyllipoteichoic acid (n=24), linked, D-alanine substituted + 0.00858713 Stearoylcardiolipin (B. subtilis) + 0.00858713 Isoheptadecanoylcardiolipin (B. subtilis) + 0.00858713 Anteisoheptadecanoylcardiolipin (B. subtilis) + Protein biosynthesis + DNA replication + RNA transcription → 45.354 H2O + 41.257 ADP + 41.2491 Phosphate + 0.184899 PPi + 0.00793966 Dimethylbenzimidazole + 0.00793966 Cobinamide + Biomass + 0.00793966 apo-ACP + 0.00722423 Peptidoglycan polymer (n-1 subunits)  (cytosol)

4. Peptidoglycan subunit synthesis (rxn10199_c)
   Undecaprenyl-diphospho-N-acetylmuramoyl--N-acetylglucosamine-L-ala-D-glu-meso-2-6-diaminopimeloyl-D-ala-D-ala + Peptidoglycan polymer (n-1 subunits) ⇌ Bactoprenyl diphosphate + Peptidoglycan polymer (n subunits)  (cytosol)
   Genes: 1598_._343_._peg_._119 or 1598_._343_._peg_._2097

5. Teichoic acid (D-alanine substituted) export (rxn10196_c), EC 3.6.3.40
   Prenol-45n teichoic acid-alanine substituted + Peptidoglycan polymer (n-1 subunits) → H+ + Undecaprenylphosphate + glycerol teichoic acid (n=45), linked, D-ala substituted  (cytosol)

6. Teichoic acid (unsubstituted) export (rxn10194_c), EC 3.6.3.40
   Prenol-45n teichoic acid + Peptidoglycan polymer (n-1 subunits) → H+ + Undecaprenylphosphate + glycerol teichoic acid (n=45), linked, unsubstituted  (cytosol)

7. Teichoic acid (glucose substituted) export (rxn10195_c), EC 3.6.3.40
   Prenol-45n teichoic acid-glucose substituted + Peptidoglycan polymer (n-1 subunits) → H+ + Undecaprenylphosphate + glycerol teichoic acid (n=45), linked, glucose substituted  (cytosol)

8. aminopeptidase (rxn12637_c), EC 3.4.13.18
   H2O + gly-asp-L ⇌ Glycine + L-Aspartate  (cytosol)
   Genes: (1598_._343_._peg_._1599 or 1598_._343_._peg_._1946) or 1598_._343_._peg_._1996

9. Gly-Phe aminopeptidase (rxn12846_c), EC 3.4.11.2
   H2O + Gly-Phe ⇌ Glycine + L-Phenylalanine  (cytosol)
   Genes: (1598_._343_._peg_._1599 or 1598_._343_._peg_._1946) or 1598_._343_._peg_._1996

10. aminopeptidase (rxn12641_c), EC 3.4.13.18
   H2O + L-alanylglycine ⇌ Glycine + L-Alanine  (cytosol)
   Genes: (1598_._343_._peg_._1599 or 1598_._343_._peg_._1946) or 1598_._343_._peg_._1996

11. Gly-Try aminopeptidase (rxn12847_c), EC 3.4.11.2
   H2O + Gly-Tyr ⇌ Glycine + L-Tyrosine  (cytosol)
   Genes: (1598_._343_._peg_._1599 or 1598_._343_._peg_._1946) or 1598_._343_._peg_._1996

12. aminopeptidase (rxn12646_c), EC 3.4.13.18
   H2O + Gly-Gln ⇌ Glycine + L-Glutamine  (cytosol)
   Genes: (1598_._343_._peg_._1599 or 1598_._343_._peg_._1946) or 1598_._343_._peg_._1996

13. Gly-Cys aminopeptidase (rxn12844_c), EC 3.4.11.2
   H2O + Gly-Cys ⇌ Glycine + L-Cysteine  (cytosol)
   Genes: (1598_._343_._peg_._1599 or 1598_._343_._peg_._1946) or 1598_._343_._peg_._1996

14. methionyl aminopeptidase (rxn12634_c)
   H2O + gly-glu-L ⇌ L-Glutamate + Glycine  (cytosol)
   Genes: (1598_._343_._peg_._1599 or 1598_._343_._peg_._1946) or 1598_._343_._peg_._1996

15. 10-Formyltetrahydrofolate:L-glutamate ligase (ADP-forming) (rxn01210_c), EC 6.3.2.12, 6.3.2.17
   ATP + L-Glutamate + 10-Formyltetrahydrofolate → ADP + Phosphate + H+ + 10-Formyl-THF-L-glutamate  (cytosol)
   Genes: (1598_._343_._peg_._127 or 1598_._343_._peg_._1519) and (1598_._343_._peg_._127 or 1598_._343_._peg_._1519)

16. methionyl aminopeptidase (rxn12640_c)
   H2O + ala-L-glu-L ⇌ L-Glutamate + L-Alanine  (cytosol)
   Genes: (1598_._343_._peg_._1599 or 1598_._343_._peg_._1946) or 1598_._343_._peg_._1996

17. 4-Hydroxy-L-glutamate:2-oxoglutarate aminotransferase (rxn02339_c), EC 2.6.1.23
   2-Oxoglutarate + 4-Hydroxy-L-glutamate ⇌ L-Glutamate + 4-Hydroxy-2-oxoglutarate  (cytosol)
   Genes: 1598_._343_._peg_._1598

18. ATP:L-glutamate 1-phosphotransferase (rxn00181_c), EC 2.7.2.13
   ATP + L-Glutamate + H+ ⇌ ADP + L-Glutamyl 1-phosphate  (cytosol)
   Genes: 1598_._343_._peg_._1490

19. methionyl aminopeptidase (rxn12644_c)
   H2O + ala-L-Thr-L ⇌ L-Alanine + L-Threonine  (cytosol)
   Genes: (1598_._343_._peg_._1599 or 1598_._343_._peg_._1946) or 1598_._343_._peg_._1996

20. aminopeptidase (rxn12639_c), EC 3.4.13.18
   H2O + Ala-Gln ⇌ L-Alanine + L-Glutamine  (cytosol)
   Genes: (1598_._343_._peg_._1599 or 1598_._343_._peg_._1946) or 1598_._343_._peg_._1996

21. aminopeptidase (rxn12633_c), EC 3.4.13.18
   H2O + ala-L-asp-L ⇌ L-Alanine + L-Aspartate  (cytosol)
   Genes: (1598_._343_._peg_._1599 or 1598_._343_._peg_._1946) or 1598_._343_._peg_._1996

22. aminopeptidase (rxn12642_c), EC 3.4.13.18
   H2O + Ala-His ⇌ L-Alanine + L-Histidine  (cytosol)
   Genes: (1598_._343_._peg_._1599 or 1598_._343_._peg_._1946) or 1598_._343_._peg_._1996

23. methionyl aminopeptidase (rxn12636_c)
   H2O + H+ + met-L-ala-L ⇌ L-Alanine + L-Methionine  (cytosol)
   Genes: (1598_._343_._peg_._1599 or 1598_._343_._peg_._1946) or 1598_._343_._peg_._1996

24. aminopeptidase (rxn12635_c), EC 3.4.13.18
   H2O + Gly-Met ⇌ Glycine + L-Methionine  (cytosol)
   Genes: (1598_._343_._peg_._1599 or 1598_._343_._peg_._1946) or 1598_._343_._peg_._1996

25. Gly-Leu aminopeptidase (rxn12845_c), EC 3.4.11.2
   H2O + Gly-Leu ⇌ Glycine + L-Leucine  (cytosol)
   Genes: (1598_._343_._peg_._1599 or 1598_._343_._peg_._1946) or 1598_._343_._peg_._1996

26. Glycodeoxycholate amidohydrolase (rxn03094_c), EC 3.5.1.24
   H2O + Glycodeoxycholate ⇌ Glycine + Deoxycholate  (cytosol)
   Genes: 1598_._343_._peg_._139 or 1598_._343_._peg_._1687

27. methionyl aminopeptidase (rxn12645_c)
   H2O + gly-asn-L ⇌ Glycine + L-Asparagine  (cytosol)
   Genes: (1598_._343_._peg_._1599 or 1598_._343_._peg_._1946) or 1598_._343_._peg_._1996

28. Taurodeoxycholate amidohydrolase (rxn03095_c), EC 3.5.1.24
   H2O + Taurodeoxycholate ⇌ Taurine + Deoxycholate  (cytosol)
   Genes: 1598_._343_._peg_._139 or 1598_._343_._peg_._1687

29. thiazole phosphate synthesis (rxn09310_c)
   ATP + L-Tyrosine + L-Cysteine + 1-deoxy-D-xylulose5-phosphate → H2O + CO2 + PPi + AMP + L-Alanine + 2 H+ + 4-Methyl-5--2-phosphoethyl-thiazole + 4-Hydroxy-benzylalcohol  (cytosol)
   Genes: 1598_._343_._peg_._1884

30. ATP:guanidinoethyyl-methyl-phosphate phosphotransferase (rxn03046_c), EC 2.7.3.7
   ATP + Guanidinoethyl methyl phosphate ⇌ ADP + H+ + N'-Phosphoguanidinoethyl methyl phosphate  (cytosol)
   Genes: 1598_._343_._peg_._1308

31. O-Succinylbenzoyl-CoA 1,4-dihydroxy-2-naphthoate-lyase (rxn02898_c), EC 4.1.3.36
   Succinylbenzoyl-CoA → CoA + 1-4-Dihydroxy-2-naphthoate  (cytosol)
   Genes: 1598_._343_._peg_._2133

32. ATP:D-ribose-5-phosphate 1-phosphotransferase (rxn00771_c), EC 2.7.1.18
   ATP + H+ + ribose-5-phosphate ⇌ ADP + Ribose 1,5-bisphosphate  (cytosol)
   Genes: 1598_._343_._peg_._1423

33. isopentadecanoyl-lipoteichoic acid synthesis (n=24), linked, glucose substituted (rxn10304_c), EC 2.4.1.52
   24 UDP-glucose + Isopentadecanoyllipoteichoic acid (n=24), linked, unsubstituted ⇌ 24 UDP + Isopentadecanoyllipoteichoic acid (n=24), linked, glucose substituted  (cytosol)
   Genes: 1598_._343_._peg_._1125 or 1598_._343_._peg_._1126

34. rxn03463 (rxn03463_c), EC 2.4.99.8
   CMP-N-acetylneuraminate + GT1a ⇌ CMP + H+ + GQ1  (cytosol)
   Genes: 1598_._343_._peg_._2003

35. Lactose galactohydrolase (rxn00816_c), EC 3.2.1.108, 3.2.1.23
   H2O + LACT ⇌ D-Glucose + Galactose  (cytosol)
   Genes: 1598_._343_._peg_._21 or (1598_._343_._peg_._1100 or 1598_._343_._peg_._1102) or 1598_._343_._peg_._20 or (1598_._343_._peg_._1100 or 1598_._343_._peg_._1102)

36. Maltodextrin glucosidase (maltopentaose) (rxn08934_c)
   H2O + Maltopentaose ⇌ D-Glucose + Maltotetraose  (cytosol)
   Genes: 1598_._343_._peg_._1123

37. Maltodextrin glucosidase (maltohexaose) (rxn08935_c)
   H2O + Maltohexaose ⇌ D-Glucose + Maltopentaose  (cytosol)
   Genes: 1598_._343_._peg_._1123

38. Maltodextrin glucosidase (maltotetraose) (rxn08933_c)
   H2O + Maltotetraose ⇌ D-Glucose + Amylotriose  (cytosol)
   Genes: 1598_._343_._peg_._1123

39. D-glucose aldose-ketose-isomerase (rxn00223_c), EC 5.3.1.5
   D-Glucose ⇌ D-Fructose  (cytosol)
   Genes: 1598_._343_._peg_._1447 or 1598_._343_._peg_._1457

40. ATP:D-fructose 6-phosphotransferase (rxn00547_c), EC 2.7.1.1, 2.7.1.4
   ATP + D-Fructose ⇌ ADP + H+ + D-fructose-6-phosphate  (cytosol)
   Genes: 1598_._343_._peg_._2109

41. ITP:D-fructose-6-phosphate 1-phosphotransferase (rxn00557_c), EC 2.7.1.11
   ITP + D-fructose-6-phosphate ⇌ H+ + IDP + D-fructose-1,6-bisphosphate  (cytosol)
   Genes: 1598_._343_._peg_._138 or 1598_._343_._peg_._581

42. UTP:D-fructose-6-phosphate 1-phosphotransferase (rxn00556_c), EC 2.7.1.11
   UTP + D-fructose-6-phosphate ⇌ UDP + H+ + D-fructose-1,6-bisphosphate  (cytosol)
   Genes: 1598_._343_._peg_._138 or 1598_._343_._peg_._581

43. ADP:D-fructose-6-phosphate 1-phosphotransferase (rxn04043_c), EC 2.7.1.146
   ADP + D-fructose-6-phosphate ⇌ AMP + 2 H+ + D-fructose-1,6-bisphosphate  (cytosol)
   Genes: 1598_._343_._peg_._135 or 1598_._343_._peg_._1473

44. CTP:D-fructose-6-phosphate 1-phosphotransferase (rxn00554_c), EC 2.7.1.11
   CTP + D-fructose-6-phosphate ⇌ H+ + CDP + D-fructose-1,6-bisphosphate  (cytosol)
   Genes: 1598_._343_._peg_._138 or 1598_._343_._peg_._581

45. D-glucose-6-phosphate aldose-ketose-isomerase (rxn00558_c), EC 5.3.1.9
   D-glucose-6-phosphate ⇌ D-fructose-6-phosphate  (cytosol)
   Genes: 1598_._343_._peg_._1457

46. beta-D-fructose-2,6-bisphosphate 2-phosphohydrolase (rxn00550_c), EC 3.1.3.46
   H2O + D-Fructose 2,6-bisphosphate ⇌ Phosphate + 2 H+ + D-fructose-6-phosphate  (cytosol)
   Genes: 1598_._343_._peg_._419

47. Maltodextrin glucosidase (maltoheptaose) (rxn08936_c)
   H2O + Maltoheptaose ⇌ D-Glucose + Maltohexaose  (cytosol)
   Genes: 1598_._343_._peg_._1123

48. Gal-beta1->3GalNAc-beta1->4Gal-beta1->4Glc-beta1->1'Cer galactohydrolase (rxn03462_c), EC 3.2.1.23
   H2O + GA1 ⇌ Galactose + GA2  (cytosol)
   Genes: 1598_._343_._peg_._1100 or 1598_._343_._peg_._1102

49. ATP:nucleoside-phosphate phosphotransferase (rxn05814_c), EC 2.7.4.4
   ATP + Nucleoside phosphate ⇌ ADP + NDP  (cytosol)
   Genes: 1598_._343_._peg_._2008 or 1598_._343_._peg_._310

50. myristoyl-lipoteichoic acid synthesis (n=24), unlinked, D-alanine substituted (rxn10317_c)
   24 ATP + 24 D-Alanine + Myristoyllipoteichoic acid (n=24), linked, unsubstituted → 24 PPi + 24 AMP + 50 H+ + Myristoyllipoteichoic acid (n=24), linked, D-alanine substituted  (cytosol)
   Genes: 1598_._343_._peg_._789

51. L-Serine hydro-lyase (adding homocysteine) (rxn00953_c), EC 4.2.1.22
   L-Serine + Homocysteine ⇌ H2O + Cystathionine  (cytosol)
   Genes: 1598_._343_._peg_._97 or 1598_._343_._peg_._97

52. Methyltransferase (rxn11944_c), EC 2.1.1.-
   S-Adenosyl-L-methionine + Tetrahydropteroyltri-L-glutamate → S-Adenosyl-homocysteine + H+ + 5-Methyltetrahydropteroyltri-L-glutamate  (cytosol)
   Genes: 1598_._343_._peg_._336

53. S-Adenosyl-L-methionine:unsaturated-phospholipid methyltransferase (methenylating) (rxn06372_c), EC 2.1.1.16
   S-Adenosyl-L-methionine + Phospholipid olefinic fatty acid ⇌ S-Adenosyl-homocysteine + H+ + Phospholipid methylene fatty acid  (cytosol)
   Genes: 1598_._343_._peg_._2040

54. diacylglycerol kinase (n-C14:1) (rxn08296_c), EC 2.7.1.107
   ATP + 1,2-Diacyl-sn-glycerol ditetradec-7-enoyl ⇌ ADP + 1,2-ditetradec-7-enoyl-sn-glycerol 3-phosphate  (cytosol)
   Genes: 1598_._343_._peg_._628

55. CDP-diacylglycerol synthetase (n-C14:1) (rxn08308_c), EC 2.7.7.41
   CTP + 1,2-ditetradec-7-enoyl-sn-glycerol 3-phosphate ⇌ PPi + H+ + CDP-1,2-ditetradec-7-enoylglycerol  (cytosol)
   Genes: 1598_._343_._peg_._485

56. Phosphatidylglycerol synthase (n-C14:1) (rxn09110_c), EC 2.7.8.5
   Glycerol-3-phosphate + CDP-1,2-ditetradec-7-enoylglycerol ⇌ CMP + Phosphatidylglycerophosphate ditetradec-7-enoyl  (cytosol)
   Genes: 1598_._343_._peg_._1530

57. anteisoheptadecanoyl-Diacylglycerol kinase (rxn10254_c), EC 2.7.1.107
   ATP + 1,2-Dianteisoheptadecanoyl-sn-glycerol ⇌ ADP + 1,2-dianteisoheptadecanoyl-sn-glycerol 3-phosphate  (cytosol)
   Genes: 1598_._343_._peg_._628

58. anteisoheptadecanoyl-phosphatidate cytidylyltransferase (rxn10221_c), EC 2.7.7.41
   CTP + 1,2-dianteisoheptadecanoyl-sn-glycerol 3-phosphate ⇌ PPi + H+ + CDP-1,2-dianteisoheptadecanoylglycerol  (cytosol)
   Genes: 1598_._343_._peg_._485

59. anteisoheptadecanoyl-CDPdiacylglycerol:sn-glycerol-3-phosphate 3-phosphatidyltransferase (rxn10260_c), EC 2.7.8.5
   Glycerol-3-phosphate + CDP-1,2-dianteisoheptadecanoylglycerol ⇌ CMP + Dianteisoheptadecanoylphosphatidylglycerophosphate  (cytosol)
   Genes: 1598_._343_._peg_._1530

60. anteisoheptadecanoyl-Phosphatidylglycerophosphate phosphohydrolase (rxn10266_c), EC 3.1.3.27
   H2O + Dianteisoheptadecanoylphosphatidylglycerophosphate → Phosphate + H+ + Dianteisoheptadecanoylphosphatidylglycerol  (cytosol)

61. anteisoheptadecanoyl-cardiolipin synthase (rxn10338_c)
   2 Dianteisoheptadecanoylphosphatidylglycerol → Glycerol + Anteisoheptadecanoylcardiolipin (B. subtilis)  (cytosol)

62. Glycerophosphodiester phosphodiesterase (Glycerophosphoglycerol) (rxn08669_c), EC 3.1.4.46
   H2O + Glycerophosphoglycerol ⇌ H+ + Glycerol-3-phosphate + Glycerol  (cytosol)
   Genes: 1598_._343_._peg_._1141

63. isopentadecanoyl-CDPdiacylglycerol:sn-glycerol-3-phosphate 3-phosphatidyltransferase (rxn10262_c), EC 2.7.8.5
   Glycerol-3-phosphate + CDP-1,2-diisopentadecanoylglycerol ⇌ CMP + Diisopentadecanoylphosphatidylglycerophosphate  (cytosol)
   Genes: 1598_._343_._peg_._1530

64. anteisopentadecanoyl-CDPdiacylglycerol:sn-glycerol-3-phosphate 3-phosphatidyltransferase (rxn10263_c), EC 2.7.8.5
   Glycerol-3-phosphate + CDP-1,2-dianteisopentadecanoylglycerol ⇌ CMP + Dianteisopentadecanoylphosphatidylglycerophosphate  (cytosol)
   Genes: 1598_._343_._peg_._1530

65. Phosphatidylglycerol synthase (n-C16:0) (rxn09111_c), EC 2.7.8.5
   Glycerol-3-phosphate + CDP-1,2-dihexadecanoylglycerol ⇌ CMP + Phosphatidylglycerophosphate dihexadecanoyl  (cytosol)
   Genes: 1598_._343_._peg_._1530

66. Phosphatidylglycerol synthase (n-C18:1) (rxn09114_c), EC 2.7.8.5
   Glycerol-3-phosphate + CDP-1,2-dioctadec-11-enoylglycerol ⇌ CMP + Phosphatidylglycerophosphate dioctadec-11-enoyl  (cytosol)
   Genes: 1598_._343_._peg_._1530

67. isohexadecanoyl-CDPdiacylglycerol:sn-glycerol-3-phosphate 3-phosphatidyltransferase (rxn10264_c), EC 2.7.8.5
   Glycerol-3-phosphate + CDP-1,2-diisohexadecanoylglycerol ⇌ CMP + Diisohexadecanoylphosphatidylglycerophosphate  (cytosol)
   Genes: 1598_._343_._peg_._1530

68. Phosphatidylglycerol synthase (n-C18:0) (rxn09113_c), EC 2.7.8.5
   Glycerol-3-phosphate + CDP-1,2-dioctadecanoylglycerol ⇌ CMP + Phosphatidylglycerophosphate dioctadecanoyl  (cytosol)
   Genes: 1598_._343_._peg_._1530

69. Phosphatidylglycerol synthase (n-C14:0) (rxn09109_c), EC 2.7.8.5
   Glycerol-3-phosphate + CDP-1,2-ditetradecanoylglycerol ⇌ CMP + Phosphatidylglycerophosphate ditetradecanoyl  (cytosol)
   Genes: 1598_._343_._peg_._1530

70. isoheptadecanoyl-CDPdiacylglycerol:sn-glycerol-3-phosphate 3-phosphatidyltransferase (rxn10259_c), EC 2.7.8.5
   Glycerol-3-phosphate + CDP-1,2-diisoheptadecanoylglycerol ⇌ CMP + Diisoheptadecanoylphosphatidylglycerophosphate  (cytosol)
   Genes: 1598_._343_._peg_._1530

71. isoheptadecanoyl-Phosphatidylglycerophosphate phosphohydrolase (rxn10265_c), EC 3.1.3.27
   H2O + Diisoheptadecanoylphosphatidylglycerophosphate → Phosphate + H+ + Diisoheptadecanoylphosphatidylglycerol  (cytosol)

72. isoheptadecanoyl-cardiolipin synthase (rxn10337_c)
   2 Diisoheptadecanoylphosphatidylglycerol → Glycerol + Isoheptadecanoylcardiolipin (B. subtilis)  (cytosol)

73. isotetradecanoyl-CDPdiacylglycerol:sn-glycerol-3-phosphate 3-phosphatidyltransferase (rxn10261_c), EC 2.7.8.5
   Glycerol-3-phosphate + CDP-1,2-diisotetradecanoylglycerol ⇌ CMP + Diisotetradecanoylphosphatidylglycerophosphate  (cytosol)
   Genes: 1598_._343_._peg_._1530

74. Phosphatidylglycerol synthase (n-C12:0) (rxn09108_c), EC 2.7.8.5
   Glycerol-3-phosphate + CDP-1,2-didodecanoylglycerol ⇌ CMP + Phosphatidylglycerophosphate didodecanoyl  (cytosol)
   Genes: 1598_._343_._peg_._1530

75. Phosphatidylglycerol synthase (n-C16:1) (rxn09112_c), EC 2.7.8.5
   Glycerol-3-phosphate + CDP-1,2-dihexadec-9-enoylglycerol ⇌ CMP + Phosphatidylglycerophosphate dihexadec-9-enoyl  (cytosol)
   Genes: 1598_._343_._peg_._1530

76. Lysophospholipase L2 (2-acylglycerophosphotidate, n-C18:0) (rxn08822_c), EC 3.1.1.5
   2 H+ + Glycerol-3-phosphate + ocdca → H2O + 2-octadecanoyl-sn-glycerol 3-phosphate  (cytosol)

77. Phospholipase A1 (phosphatidate, n-C18:0) (periplasm) (rxn09128_c), EC 3.1.1.32
   H+ + ocdca + 2-octadecanoyl-sn-glycerol 3-phosphate → H2O + 1,2-dioctadecanoyl-sn-glycerol 3-phosphate  (cytosol)

78. CDP-diacylglycerol synthetase (n-C18:0) (rxn08311_c), EC 2.7.7.41
   CTP + 1,2-dioctadecanoyl-sn-glycerol 3-phosphate ⇌ PPi + H+ + CDP-1,2-dioctadecanoylglycerol  (cytosol)
   Genes: 1598_._343_._peg_._485

79. diacylglycerol kinase (n-C18:0) (rxn08299_c), EC 2.7.1.107
   ATP + 1,2-Diacyl-sn-glycerol dioctadecanoyl ⇌ ADP + 1,2-dioctadecanoyl-sn-glycerol 3-phosphate  (cytosol)
   Genes: 1598_._343_._peg_._628

80. isoheptadecanoyl-glycerol-3-phosphate O-acyltransferase (rxn10205_c), EC 2.3.1.15
   Glycerol-3-phosphate + fa11coa → CoA + 1-isoheptadecanoyl-sn-glycerol 3-phosphate  (cytosol)

81. isoheptadecanoyl-1-acylglycerol-3-phosphate O-acyltransferase (rxn10214_c), EC 2.3.1.51
   fa11coa + 1-isoheptadecanoyl-sn-glycerol 3-phosphate → CoA + H+ + 1,2-diisoheptadecanoyl-sn-glycerol 3-phosphate  (cytosol)

82. isoheptadecanoyl-Diacylglycerol kinase (rxn10253_c), EC 2.7.1.107
   ATP + 1,2-Diisoheptadecanoyl-sn-glycerol ⇌ ADP + 1,2-diisoheptadecanoyl-sn-glycerol 3-phosphate  (cytosol)
   Genes: 1598_._343_._peg_._628

83. isoheptadecanoyl-phosphatidate cytidylyltransferase (rxn10220_c), EC 2.7.7.41
   CTP + 1,2-diisoheptadecanoyl-sn-glycerol 3-phosphate ⇌ PPi + H+ + CDP-1,2-diisoheptadecanoylglycerol  (cytosol)
   Genes: 1598_._343_._peg_._485

84. isoheptadecanoyl-CDPdiacylglycerol-serine O-phosphatidyltransferase (rxn10226_c), EC 2.7.8.8
   L-Serine + CDP-1,2-diisoheptadecanoylglycerol → CMP + 2 H+ + Diisoheptadecanoylphosphatidylserine  (cytosol)

85. isoheptadecanoyl-phosphatidylserine decarboxylase (rxn10232_c), EC 4.1.1.65
   2 H+ + Diisoheptadecanoylphosphatidylserine → CO2 + Diisoheptadecanoylphosphatidylethanolamine  (cytosol)

86. anteisoheptadecanoyl-glycerol-3-phosphate O-acyltransferase (rxn10206_c), EC 2.3.1.15
   Glycerol-3-phosphate + fa12coa → CoA + 1-anteisoheptadecanoyl-sn-glycerol 3-phosphate  (cytosol)

87. anteisoheptadecanoyl-1-acylglycerol-3-phosphate O-acyltransferase (rxn10215_c), EC 2.3.1.51
   fa12coa + 1-anteisoheptadecanoyl-sn-glycerol 3-phosphate → CoA + H+ + 1,2-dianteisoheptadecanoyl-sn-glycerol 3-phosphate  (cytosol)

88. anteisoheptadecanoyl-CDPdiacylglycerol-serine O-phosphatidyltransferase (rxn10227_c), EC 2.7.8.8
   L-Serine + CDP-1,2-dianteisoheptadecanoylglycerol → CMP + 2 H+ + Dianteisoheptadecanoylphosphatidylserine  (cytosol)

89. anteisoheptadecanoyl-phosphatidylserine decarboxylase (rxn10233_c), EC 4.1.1.65
   2 H+ + Dianteisoheptadecanoylphosphatidylserine → CO2 + Dianteisoheptadecanoylphosphatidylethanolamine  (cytosol)

90. O3-acetyl-L-serine:thiosulfate 2-amino-2-carboxyethyltransferase (reducing, L-cysteine-forming) (rxn05733_c), EC 2.5.1.47, 2.5.1.49
   H2S2O3 + O-Acetyl-L-serine + trdrd → Acetate + H+ + Sulfite + L-Cysteine + trdox  (cytosol)
   Genes: 1598_._343_._peg_._220

91. quinone reductase (rxn08976_c), EC 1.6.5.2, 1.6.5.3
   NADH + H+ + 2-Demethylmenaquinone 8 → NAD + 2-Demethylmenaquinol 8  (cytosol)
   Genes: 1598_._343_._peg_._1518

92. rxn03185 (rxn03185_c), EC 2.4.99.8
   CMP-N-acetylneuraminate + GD1a ⇌ CMP + H+ + GT1b  (cytosol)
   Genes: 1598_._343_._peg_._2003

93. rxn02687 (rxn02687_c), EC 1.1.1.379, 1.2.1.-
   NAD + (R)-Mandelate ⇌ NADH + H+ + Benzoylformate  (cytosol)
   Genes: 1598_._343_._peg_._1869

94. 2-Aryl-2-methylmalonate carboxy-lyase (rxn03509_c), EC 4.1.1.76
   H+ + 2-Aryl-2-methylmalonate ⇌ CO2 + 2-Arylpropionate  (cytosol)
   Genes: 1598_._343_._peg_._1381

95. ATP:sedoheptulose 1-phosphotransferase (rxn02703_c), EC 2.7.1.3
   ATP + Volemulose ⇌ ADP + Sedoheptulose 1-phosphate  (cytosol)
   Genes: 1598_._343_._peg_._328

96. reduced-riboflavin:NAD+ oxidoreductase (rxn08521_c), EC 1.5.1.30, 1.5.1.41
   NADH + 2 H+ + Riboflavin ⇌ NAD + Reduced riboflavin  (cytosol)
   Genes: 1598_._343_._peg_._2000 or 1598_._343_._peg_._338 or 1598_._343_._peg_._339

97. 2-Acetolactate carboxy-lyase (rxn02113_c), EC 4.1.1.5
   H+ + ALCTT → CO2 + ACTN  (cytosol)
   Genes: 1598_._343_._peg_._1025

98. NAD kinase (dTTP) (rxn10060_c), EC 2.7.1.23
   NAD + TTP ⇌ NADP + H+ + dTDP  (cytosol)
   Genes: 1598_._343_._peg_._1087

99. methionyl aminopeptidase (rxn12638_c)
   H2O + gly-pro-L → Glycine + L-Proline  (cytosol)
   Genes: (1598_._343_._peg_._1599 or 1598_._343_._peg_._1946) or 1598_._343_._peg_._1996

100. lactate oxidation (rxn08792_c), EC 1.1.2.3
   L-Lactate + Ubiquinone-8 → Pyruvate + Ubiquinol-8  (cytosol)
   Genes: 1598_._343_._peg_._122 or 1598_._343_._peg_._1608 or 1598_._343_._peg_._2110 or 1598_._343_._peg_._505 or 1598_._343_._peg_._847

101. 2-Acetolactate pyruvate-lyase (carboxylating) (rxn02185_c), EC 2.2.1.6
   TPP + ALCTT ⇌ Pyruvate + 2-Hydroxyethyl-ThPP  (cytosol)
   Genes: 1598_._343_._peg_._1026

102. isopentadecanoyl-Diacylglycerol kinase (rxn10256_c), EC 2.7.1.107
   ATP + 1,2-Diisopentadecanoyl-sn-glycerol ⇌ ADP + 1,2-diisopentadecanoyl-sn-glycerol 3-phosphate  (cytosol)
   Genes: 1598_._343_._peg_._628

103. isopentadecanoyl-phosphatidate cytidylyltransferase (rxn10223_c), EC 2.7.7.41
   CTP + 1,2-diisopentadecanoyl-sn-glycerol 3-phosphate ⇌ PPi + H+ + CDP-1,2-diisopentadecanoylglycerol  (cytosol)
   Genes: 1598_._343_._peg_._485

104. Biuret amidohydrolase (rxn03848_c), EC 3.5.1.84
   H2O + H+ + Biuret ⇌ CO2 + NH3 + Urea  (cytosol)
   Genes: 1598_._343_._peg_._1860 or 1598_._343_._peg_._2189

105. diacylglycerol kinase (n-C18:1) (rxn08300_c), EC 2.7.1.107
   ATP + 1,2-Diacyl-sn-glycerol dioctadec-11-enoyl ⇌ ADP + 1,2-dioctadec-11-enoyl-sn-glycerol 3-phosphate  (cytosol)
   Genes: 1598_._343_._peg_._628

106. CDP-diacylglycerol synthetase (n-C18:1) (rxn08312_c), EC 2.7.7.41
   CTP + 1,2-dioctadec-11-enoyl-sn-glycerol 3-phosphate ⇌ PPi + H+ + CDP-1,2-dioctadec-11-enoylglycerol  (cytosol)
   Genes: 1598_._343_._peg_._485

107. diacylglycerol kinase (n-C16:0) (rxn08297_c), EC 2.7.1.107
   ATP + 1,2-Diacyl-sn-glycerol dihexadecanoyl ⇌ ADP + 1,2-dihexadecanoyl-sn-glycerol 3-phosphate  (cytosol)
   Genes: 1598_._343_._peg_._628

108. CDP-diacylglycerol synthetase (n-C16:0) (rxn08309_c), EC 2.7.7.41
   CTP + 1,2-dihexadecanoyl-sn-glycerol 3-phosphate ⇌ PPi + H+ + CDP-1,2-dihexadecanoylglycerol  (cytosol)
   Genes: 1598_._343_._peg_._485

109. isopentadecanoyl-lipoteichoic acid synthesis (n=24), unlinked, D-alanine substituted (rxn10322_c)
   24 ATP + 24 D-Alanine + Isopentadecanoyllipoteichoic acid (n=24), linked, unsubstituted → 24 PPi + 24 AMP + 48 H+ + Isopentadecanoyllipoteichoic acid (n=24), linked, D-alanine substituted  (cytosol)
   Genes: 1598_._343_._peg_._789

110. 14-methyl-trans-pentadec-2-enoyl-ACP:NAD+ oxidoreductase (A-specific) (rxn05450_c), EC 1.3.1.0
   NADH + H+ + 14-methyl-trans-pentadec-2-enoyl-ACP → NAD + 14-methyl-pentadecanoyl-ACP  (cytosol)
   Genes: 1598_._343_._peg_._1077 or 1598_._343_._peg_._1078

111. Undecaprenyl-diphospho-N-acetylmuramoyl-(N-acetylglucosamine)- (rxn03406_c), EC 6.3.1.2
   ATP + NH3 + Undecaprenyl-diphospho-N-acetylmuramoyl-(N-acetylglucosamine)-L-alanyl-D-glutamyl-L-lysyl-D-alanyl-D-alanine → ADP + Phosphate + H+ + Undecaprenyl-diphospho-N-acetylmuramoyl-(N-acetylglucosamine)-L-alanyl-D-glutaminyl-L-lysyl-D-alanyl-D-alanine  (cytosol)
   Genes: 1598_._343_._peg_._2167

112. 10-methyl-trans-undec-2-enoyl-ACP:NAD+ oxidoreductase (A-specific) (rxn05448_c), EC 1.3.1.0
   NADH + H+ + 10-methyl-trans-undec-2-enoyl-ACP → NAD + 10-methyl-undecanoyl-ACP  (cytosol)
   Genes: 1598_._343_._peg_._1077 or 1598_._343_._peg_._1078

113. 10-methyl-undecanoyl-ACP:malonyl-[acyl-carrier-protein] C-acyltransferase (decarboxylating) (rxn05425_c), EC 2.3.1.0
   Malonyl-acyl-carrierprotein- + 10-methyl-undecanoyl-ACP → CO2 + ACP + 12-methyl-3-oxo-tridecanoyl-ACP  (cytosol)
   Genes: 1598_._343_._peg_._1067 or 1598_._343_._peg_._1068

114. 3-methylbutanoyl-CoA:[acyl-carrier-protein] transferase (rxn05383_c), EC 2.3.1.0
   Isovaleryl-CoA + ACP → CoA + H+ + isovaleryl-ACP  (cytosol)

115. 3-methylbutanoyl-ACP:malonyl-[acyl-carrier-protein] C-acyltransferase (decarboxylating) (rxn05384_c), EC 2.3.1.0
   Malonyl-acyl-carrierprotein- + isovaleryl-ACP → CO2 + ACP + 5-methyl-3-oxo-hexanoyl-ACP  (cytosol)
   Genes: 1598_._343_._peg_._1067 or 1598_._343_._peg_._1068

116. Fatty acid biosynthesis (n-C18:0) (rxn10954_c)
   8 H2O + 16 NADP + 7 CO2 + 7 ACP + Octadecanoyl-ACP → 16 NADPH + 15 H+ + Acetoacetyl-ACP + 7 Malonyl-acyl-carrierprotein-  (cytosol)

117. 7-methyl-octanoyl-ACP:malonyl-[acyl-carrier-protein] C-acyltransferase (decarboxylating) (rxn05392_c), EC 2.3.1.0
   Malonyl-acyl-carrierprotein- + 7-methyl-octanoyl-ACP → CO2 + ACP + 9-methyl-3-oxo-decanoyl-ACP  (cytosol)
   Genes: 1598_._343_._peg_._1067 or 1598_._343_._peg_._1068

118. 2-methylbutanoyl-CoA:[acyl-carrier-protein] transferase (rxn05358_c), EC 2.3.1.0
   2-Methylbutyryl-CoA + ACP → CoA + H+ + 2-methylbutyryl-ACP  (cytosol)

119. 4-methyl-3-oxo-hexanoyl-ACP:malonyl-[acyl-carrier-protein] C-acyltransferase (decarboxylating) (rxn05359_c), EC 2.3.1.0
   Malonyl-acyl-carrierprotein- + 2-methylbutyryl-ACP → CO2 + ACP + 4-methyl-3-oxo-hexanoyl-ACP  (cytosol)
   Genes: 1598_._343_._peg_._1067 or 1598_._343_._peg_._1068

120. 4-methyl-3-oxo-hexanoyl-ACP:NADP+ oxidoreductase (rxn05360_c), EC 1.1.1.0
   NADPH + H+ + 4-methyl-3-oxo-hexanoyl-ACP → NADP + 4-methyl-3-hydroxy-hexanoyl-ACP  (cytosol)

121. 4-methyl-3-hydroxy-hexanoyl-ACP hydro-lyase (rxn05361_c), EC 4.2.1.0
   4-methyl-3-hydroxy-hexanoyl-ACP → H2O + 4-methyl-trans-hex-2-enoyl-ACP  (cytosol)

122. 4-methyl-trans-hex-2-enoyl-ACP:NAD+ oxidoreductase (A-specific) (rxn05433_c), EC 1.3.1.0
   NADH + H+ + 4-methyl-trans-hex-2-enoyl-ACP → NAD + 4-methyl-hexanoyl-ACP  (cytosol)
   Genes: 1598_._343_._peg_._1077 or 1598_._343_._peg_._1078

123. 4-methyl-hexanoyl-ACP:malonyl-[acyl-carrier-protein] C-acyltransferase (decarboxylating) (rxn05363_c), EC 2.3.1.0
   Malonyl-acyl-carrierprotein- + 4-methyl-hexanoyl-ACP → CO2 + ACP + 6-methyl-3-oxo-octanoyl-ACP  (cytosol)
   Genes: 1598_._343_._peg_._1067 or 1598_._343_._peg_._1068

124. 6-methyl-3-oxo-octanoyl-ACP:NADP+ oxidoreductase (rxn05364_c), EC 1.1.1.0
   NADPH + H+ + 6-methyl-3-oxo-octanoyl-ACP → NADP + 6-methyl-3-hydroxy-octanoyl-ACP  (cytosol)

125. 6-methyl-3-hydroxy-octanoyl-ACP hydro-lyase (rxn05365_c), EC 4.2.1.0
   6-methyl-3-hydroxy-octanoyl-ACP → H2O + 6-methyl-trans-oct-2-enoyl-ACP  (cytosol)

126. 6-methyl-trans-oct-2-enoyl-ACP:NAD+ oxidoreductase (A-specific) (rxn05434_c), EC 1.3.1.0
   NADH + H+ + 6-methyl-trans-oct-2-enoyl-ACP → NAD + 6-methyl-octanoyl-ACP  (cytosol)
   Genes: 1598_._343_._peg_._1077 or 1598_._343_._peg_._1078

127. 6-methyl-octanoyl-ACP:malonyl-[acyl-carrier-protein] C-acyltransferase (decarboxylating) (rxn05367_c), EC 2.3.1.0
   Malonyl-acyl-carrierprotein- + 6-methyl-octanoyl-ACP → CO2 + ACP + 8-methyl-3-oxo-decanoyl-ACP  (cytosol)
   Genes: 1598_._343_._peg_._1067 or 1598_._343_._peg_._1068

128. 8-methyl-3-oxo-decanoyl-ACP:NADP+ oxidoreductase (rxn05368_c), EC 1.1.1.0
   NADPH + H+ + 8-methyl-3-oxo-decanoyl-ACP → NADP + 8-methyl-3-hydroxy-decanoyl-ACP  (cytosol)

129. 8-methyl-3-hydroxy-decanoyl-ACP hydro-lyase (rxn05369_c), EC 4.2.1.0
   8-methyl-3-hydroxy-decanoyl-ACP → H2O + 8-methyl-trans-dec-2-enoyl-ACP  (cytosol)

130. 8-methyl-trans-dec-2-enoyl-ACP:NAD+ oxidoreductase (A-specific) (rxn05435_c), EC 1.3.1.0
   NADH + H+ + 8-methyl-trans-dec-2-enoyl-ACP → NAD + 8-methyl-decanoyl-ACP  (cytosol)
   Genes: 1598_._343_._peg_._1077 or 1598_._343_._peg_._1078

131. 8-methyl-decanoyl-ACP:malonyl-[acyl-carrier-protein] C-acyltransferase (decarboxylating) (rxn05371_c), EC 2.3.1.0
   Malonyl-acyl-carrierprotein- + 8-methyl-decanoyl-ACP → CO2 + ACP + 10-methyl-3-oxo-dodecanoyl-ACP  (cytosol)
   Genes: 1598_._343_._peg_._1067 or 1598_._343_._peg_._1068

132. 10-methyl-3-oxo-dodecanoyl-ACP:NADP+ oxidoreductase (rxn05372_c), EC 1.1.1.0
   NADPH + H+ + 10-methyl-3-oxo-dodecanoyl-ACP → NADP + 10-methyl-3-hydroxy-dodecanoyl-ACP  (cytosol)

133. 10-methyl-3-hydroxy-dodecanoyl-ACP hydro-lyase (rxn05373_c), EC 4.2.1.0
   10-methyl-3-hydroxy-dodecanoyl-ACP → H2O + 10-methyl-trans-dodec-2-enoyl-ACP  (cytosol)

134. 10-methyl-trans-dodec-2-enoyl-ACP:NAD+ oxidoreductase (A-specific) (rxn05436_c), EC 1.3.1.0
   NADH + H+ + 10-methyl-trans-dodec-2-enoyl-ACP → NAD + 10-methyl-dodecanoyl-ACP  (cytosol)
   Genes: 1598_._343_._peg_._1077 or 1598_._343_._peg_._1078

135. 10-methyl-dodecanoyl-ACP:malonyl-[acyl-carrier-protein] C-acyltransferase (decarboxylating) (rxn05375_c), EC 2.3.1.0
   Malonyl-acyl-carrierprotein- + 10-methyl-dodecanoyl-ACP → CO2 + ACP + 12-methyl-3-oxo-tetra-decanoyl-ACP  (cytosol)
   Genes: 1598_._343_._peg_._1067 or 1598_._343_._peg_._1068